Microbial metabolism in diverse environments - Sesamum indicum (sesame) (part 1 of 2)
KEGG pathway sind01120
Organism: Sesamum indicum (sesame) (Eukaryotes > Plants > Eudicots > Sesame family)
The steps and any description are KEGG's general ones. This genome's genes are matched to them by orthology.
Class: Pathway map

## Reductive pentose phosphate cycle (Calvin cycle) (module M00165, complete in this genome)
(1) CO2 + D-Ribulose 1,5-bisphosphate <=> 3-Phospho-D-glycerate. D-Ribulose 1,5-bisphosphate + CO2 + H2O <=> 2 3-Phospho-D-glycerate (R00024, EC 4.1.1.39). Catalysed by ribulose-bisphosphate carboxylase large chain: rbcL (11452419); ribulose-bisphosphate carboxylase small chain: 105155701, 105170701, 105178030, 105178031.
(2) 3-Phospho-D-glycerate <=> 3-Phospho-D-glyceroyl phosphate. ATP + 3-Phospho-D-glycerate <=> ADP + 3-Phospho-D-glyceroyl phosphate (R01512, EC 2.7.2.3). Catalysed by phosphoglycerate kinase: 105168105, 105168106, 105174272, 105175090, 105175092.
(3) 3-Phospho-D-glyceroyl phosphate <=> D-Glyceraldehyde 3-phosphate. D-Glyceraldehyde 3-phosphate + Orthophosphate + NAD+ <=> 3-Phospho-D-glyceroyl phosphate + NADH + H+ (R01061, EC 1.2.1.12). Catalysed by glyceraldehyde 3-phosphate dehydrogenase (phosphorylating): GAPDH (105156676), 105158078, 105168099, 105168372, 105175102, 105176277, 105177390. Alternatively: D-Glyceraldehyde 3-phosphate + Orthophosphate + NADP+ <=> 3-Phospho-D-glyceroyl phosphate + NADPH + H+ (R01063, EC 1.2.1.13). Catalysed by glyceraldehyde-3-phosphate dehydrogenase (NADP+) (phosphorylating): 105156113, GAPB (105158872).
(4) D-Glyceraldehyde 3-phosphate <=> Glycerone phosphate (R01015, EC 5.3.1.1). Catalysed by triosephosphate isomerase (TIM): TPI (105161276), TIM (105169713), 105172939.
(5) D-Glyceraldehyde 3-phosphate + Glycerone phosphate <=> D-Fructose 1,6-bisphosphate. D-Fructose 1,6-bisphosphate <=> Glycerone phosphate + D-Glyceraldehyde 3-phosphate (R01068, EC 4.1.2.13). Catalysed by fructose-bisphosphate aldolase, class I: 105160412, 105160422, 105169700, 105172926, 105174113, 105175004, 105179048, 105179538.
(6) D-Fructose 1,6-bisphosphate <=> D-Fructose 6-phosphate. D-Fructose 1,6-bisphosphate + H2O <=> D-Fructose 6-phosphate + Orthophosphate (R00762, EC 3.1.3.11). Catalysed by fructose-1,6-bisphosphatase I: 105159402, 105161570, 105172633, 105174519, 105179554.
(7) D-Fructose 6-phosphate + D-Glyceraldehyde 3-phosphate <=> D-Erythrose 4-phosphate + D-Xylulose 5-phosphate (R01067, EC 2.2.1.1). Catalysed by transketolase: 105161318, 105171209, 105173355.
(8) D-Erythrose 4-phosphate + Glycerone phosphate <=> Sedoheptulose 1,7-bisphosphate. Sedoheptulose 1,7-bisphosphate <=> Glycerone phosphate + D-Erythrose 4-phosphate (R01829, EC 4.1.2.13). Catalysed by fructose-bisphosphate aldolase, class I: 105160412, 105160422, 105169700, 105172926, 105174113, 105175004, 105179048, 105179538.
(9) From the product of step 7: D-Erythrose 4-phosphate + D-Fructose 6-phosphate <=> Sedoheptulose 7-phosphate + D-Glyceraldehyde 3-phosphate. Sedoheptulose 7-phosphate + D-Glyceraldehyde 3-phosphate <=> D-Erythrose 4-phosphate + D-Fructose 6-phosphate (R08575, EC 2.2.1.2). Catalysed by transaldolase: 105164286, TRA2 (105168489).
(10) From the product of step 8: Sedoheptulose 1,7-bisphosphate <=> Sedoheptulose 7-phosphate. Sedoheptulose 1,7-bisphosphate + H2O <=> Sedoheptulose 7-phosphate + Orthophosphate (R01845, EC 3.1.3.37). Catalysed by sedoheptulose-bisphosphatase: 105160915, SBPASE (105167082).
(11) Sedoheptulose 7-phosphate + D-Glyceraldehyde 3-phosphate <=> D-Ribose 5-phosphate + D-Xylulose 5-phosphate (R01641, EC 2.2.1.1). Catalysed by transketolase: 105161318, 105171209, 105173355.
(12) D-Ribose 5-phosphate <=> D-Ribulose 5-phosphate (R01056, EC 5.3.1.6). Catalysed by ribose 5-phosphate isomerase A: 105156265, 105160184, EMB3119 (105162429), 105175833.
(13) From the product of step 11: D-Xylulose 5-phosphate <=> D-Ribulose 5-phosphate. D-Ribulose 5-phosphate <=> D-Xylulose 5-phosphate (R01529, EC 5.1.3.1). Catalysed by ribulose-phosphate 3-epimerase: 105168805, 105176259, 105177413, 105179760.
(14) D-Ribulose 5-phosphate <=> D-Ribulose 1,5-bisphosphate. ATP + D-Ribulose 5-phosphate <=> ADP + D-Ribulose 1,5-bisphosphate (R01523, EC 2.7.1.19). Catalysed by phosphoribulokinase: 105159424, 105165132.

## Pentose phosphate pathway (Pentose phosphate cycle) (module M00004, complete in this genome)
(1) beta-D-Glucose 6-phosphate <=> D-Glucono-1,5-lactone 6-phosphate. beta-D-Glucose 6-phosphate + NADP+ <=> D-Glucono-1,5-lactone 6-phosphate + NADPH + H+ (R02736, EC 1.1.1.363, 1.1.1.49). Catalysed by glucose-6-phosphate 1-dehydrogenase: 105168446, G6PD4 (105172453), 105176278, G6PD5 (105177387), 105178736. Alternatively: beta-D-Glucose 6-phosphate + NAD+ <=> D-Glucono-1,5-lactone 6-phosphate + NADH + H+ (R10907, EC 1.1.1.363). Catalysed by glucose-6-phosphate 1-dehydrogenase: 105168446, G6PD4, 105176278, G6PD5, 105178736.
(2) D-Glucono-1,5-lactone 6-phosphate <=> 6-Phospho-D-gluconate. D-Glucono-1,5-lactone 6-phosphate + H2O <=> 6-Phospho-D-gluconate (R02035, EC 3.1.1.31). Catalysed by 6-phosphogluconolactonase: 105156481, 105160118, 105160296, 105160297, 105160298, 105160348, 105160350, 105166771.
(3) 6-Phospho-D-gluconate <=> D-Ribulose 5-phosphate. 6-Phospho-D-gluconate + NADP+ <=> D-Ribulose 5-phosphate + CO2 + NADPH + H+ (R01528, EC 1.1.1.44). Catalysed by 6-phosphogluconate dehydrogenase: 105158468, 105164029, 105167505, 105177569. Alternatively: 6-Phospho-D-gluconate + NAD+ <=> D-Ribulose 5-phosphate + CO2 + NADH + H+ (R10221, EC 1.1.1.343). Catalysed by 6-phosphogluconate dehydrogenase: 105158468, 105164029, 105167505, 105177569.
(4) D-Ribulose 5-phosphate <=> D-Xylulose 5-phosphate. Reaction R01529 (105168805, 105176259, 105177413, 105179760), as in step 13 of module M00165.
(5) From the product of step 3: D-Ribulose 5-phosphate <=> D-Ribose 5-phosphate. Reaction R01056 (105156265, 105160184, EMB3119, 105175833), as in step 12 of module M00165.
(6) D-Ribose 5-phosphate + D-Xylulose 5-phosphate <=> Sedoheptulose 7-phosphate + D-Glyceraldehyde 3-phosphate. Reaction R01641 (105161318, 105171209, 105173355), as in step 11 of module M00165.
(7) Sedoheptulose 7-phosphate + D-Glyceraldehyde 3-phosphate <=> D-Erythrose 4-phosphate + D-Fructose 6-phosphate. Reaction R08575 (105164286, TRA2), as in step 9 of module M00165.
(8) D-Erythrose 4-phosphate + D-Xylulose 5-phosphate <=> D-Fructose 6-phosphate + D-Glyceraldehyde 3-phosphate. Reaction R01067 (105161318, 105171209, 105173355), as in step 7 of module M00165.
(9) D-Fructose 6-phosphate <=> alpha-D-Glucose 6-phosphate. alpha-D-Glucose 6-phosphate <=> D-Fructose 6-phosphate (R13199, EC 5.3.1.9). Catalysed by glucose-6-phosphate isomerase: PGI1 (105158994), 105166151.
(10) alpha-D-Glucose 6-phosphate <=> beta-D-Glucose 6-phosphate (R02739, EC 5.1.3.15, 5.3.1.9). Catalysed by glucose-6-phosphate 1-epimerase: 105155706, 105156645, 105164026, 105173361, 105176318, 105177088, 105178006; glucose-6-phosphate isomerase: PGI1, 105166151.

## C4-dicarboxylic acid cycle, NAD - malic enzyme type (module M00171, complete in this genome)
(1) Phosphoenolpyruvate <=> Oxaloacetate. Orthophosphate + Oxaloacetate <=> H2O + Phosphoenolpyruvate + CO2 (R00345, EC 4.1.1.31). Catalysed by phosphoenolpyruvate carboxylase: PPC4 (105156431), 105165441, PPC3 (105176938), PPC2 (105178436).
(2) Oxaloacetate <=> L-Aspartate. L-Aspartate + 2-Oxoglutarate <=> Oxaloacetate + L-Glutamate (R00355, EC 2.6.1.1). Catalysed by aspartate aminotransferase, cytoplasmic: ASP2 (105162085), ASP3 (105170896); aspartate aminotransferase, mitochondrial: ASP1 (105165617).
(3) L-Aspartate <=> Oxaloacetate. Reaction R00355 (ASP2, ASP3, ASP1), as in step 2 of module M00171.
(4) Oxaloacetate <=> (S)-Malate. (S)-Malate + NAD+ <=> Oxaloacetate + NADH + H+ (R00342, EC 1.1.1.37). Catalysed by malate dehydrogenase: 105158461, 105171782, 105173327; malate dehydrogenase: 105157102, 105165433, MDH (105168789), 105169330, 105176952, 105177859.
(5) (S)-Malate <=> Pyruvate. (S)-Malate + NAD+ <=> Pyruvate + CO2 + NADH + H+ (R00214, EC 1.1.1.39). Catalysed by malate dehydrogenase (decarboxylating): NAD-ME2 (105172150), NAD-ME1 (105173441).
(6) Pyruvate <=> L-Alanine. L-Alanine + 2-Oxoglutarate <=> Pyruvate + L-Glutamate (R00258, EC 2.6.1.2). Catalysed by alanine transaminase: ALAAT2 (105157882), 105162863; glutamate--glyoxylate aminotransferase: AOAT2 (105156639), 105168292.
(7) L-Alanine <=> Pyruvate. Reaction R00258 (ALAAT2, 105162863, AOAT2, 105168292), as in step 6 of module M00171.
(8) Pyruvate <=> Phosphoenolpyruvate. ATP + Pyruvate + Orthophosphate <=> AMP + Phosphoenolpyruvate + Diphosphate (R00206, EC 2.7.9.1). Catalysed by pyruvate, orthophosphate dikinase: PPDK (105171467).

## C4-dicarboxylic acid cycle, NADP - malic enzyme type (module M00172, complete in this genome)
(1) Phosphoenolpyruvate <=> Oxaloacetate. Reaction R00345 (PPC4, 105165441, PPC3, PPC2), as in step 1 of module M00171.
(2) Oxaloacetate <=> (S)-Malate. (S)-Malate + NADP+ <=> Oxaloacetate + NADPH + H+ (R00343, EC 1.1.1.82). Catalysed by malate dehydrogenase (NADP+): 105179602.
(3) (S)-Malate <=> Pyruvate + CO2. (S)-Malate + NADP+ <=> Pyruvate + CO2 + NADPH + H+ (R00216, EC 1.1.1.40). Catalysed by malate dehydrogenase (oxaloacetate-decarboxylating)(NADP+): 105162050, 105163711, 105164167, 105164723, 105172655, 105173548, 110011221.
(4) Pyruvate <=> Phosphoenolpyruvate. Reaction R00206 (PPDK), as in step 8 of module M00171.

## Assimilatory nitrate reduction, nitrate => ammonia (module M00531, complete in this genome)
(1) Nitrate <=> Nitrite. Nitrite + NAD+ + H2O <=> Nitrate + NADH + H+ (R00794, EC 1.7.1.1, 1.7.1.2). Catalysed by nitrate reductase (NAD(P)H): 105171134, 105176500. Alternatively: Nitrite + NADP+ + H2O <=> Nitrate + NADPH + H+ (R00796, EC 1.7.1.2, 1.7.1.3). Catalysed by nitrate reductase (NAD(P)H): 105171134, 105176500.
(2) Nitrite <=> Ammonia. Ammonia + 2 H2O + 6 Oxidized ferredoxin <=> Nitrite + 6 Reduced ferredoxin + 6 H+ (R00790, EC 1.7.7.1). Catalysed by ferredoxin-nitrite reductase: NIR1 (105169542).

## Further reactions
Acetyl-CoA <=> Malonyl-CoA. ATP + Acetyl-CoA + HCO3- <=> ADP + Orthophosphate + Malonyl-CoA (R00742, EC 6.4.1.2). Catalysed by acetyl-CoA carboxylase, biotin carboxylase subunit: CAC2 (105156122); acetyl-CoA carboxylase carboxyl transferase subunit alpha: 105161564, 105172253, 105174533; acetyl-CoA carboxylase carboxyl transferase subunit beta: accD (11452420); acetyl-CoA carboxylase biotin carboxyl carrier protein: 105157971, 105161229; acetyl-CoA carboxylase / biotin carboxylase 1: 105165943.
3-Hydroxypropionyl-CoA <=> Propenoyl-CoA. 3-Hydroxypropionyl-CoA <=> Propenoyl-CoA + H2O (R03045, EC 4.2.1.17). Catalysed by enoyl-CoA hydratase: ECHIA (105178882).
Succinate <=> Fumarate. Quinone + Succinate <=> Hydroquinone + Fumarate (R02164, EC 1.3.5.1). Catalysed by succinate dehydrogenase (ubiquinone) flavoprotein subunit: 105176105, 105177982; succinate dehydrogenase (ubiquinone) iron-sulfur subunit: 105176288, SDH2-3 (105176471), 105177373.
Fumarate <=> (S)-Malate. (S)-Malate <=> Fumarate + H2O (R01082, EC 4.2.1.2). Catalysed by fumarate hydratase, class II: LOC105163092 (105163092), LOC105165212 (105165212).
Succinate semialdehyde <=> 4-Hydroxybutanoic acid. 4-Hydroxybutanoic acid + NADP+ <=> Succinate semialdehyde + H+ + NADPH (R09281, EC 1.1.1.-). Catalysed by glyoxylate/succinic semialdehyde reductase: GLYR2 (105163438), GLYR1 (105163806).
Crotonoyl-CoA <=> (S)-3-Hydroxybutanoyl-CoA. (S)-3-Hydroxybutanoyl-CoA <=> Crotonoyl-CoA + H2O (R03026, EC 4.2.1.17). Catalysed by enoyl-CoA hydratase: ECHIA.
Acetoacetyl-CoA <=> Acetyl-CoA. 2 Acetyl-CoA <=> CoA + Acetoacetyl-CoA (R00238, EC 2.3.1.9). Catalysed by acetyl-CoA C-acetyltransferase: 105167406, AACT1 (105175227), 105178680.
2-Oxoglutarate <=> Isocitrate. Isocitrate + NADP+ <=> 2-Oxoglutarate + CO2 + NADPH + H+ (R00267, EC 1.1.1.42). Catalysed by isocitrate dehydrogenase: CICDH (105167815), 105168086, 105176349.
Isocitrate <=> cis-Aconitate. Isocitrate <=> cis-Aconitate + H2O (R01900, EC 4.2.1.3). Catalysed by aconitate hydratase: 105174871, 105176689, 105178516.
cis-Aconitate <=> Citrate. Citrate <=> cis-Aconitate + H2O (R01325, EC 4.2.1.3). Catalysed by aconitate hydratase: 105174871, 105176689, 105178516.
Citrate <=> Acetyl-CoA. ATP + Citrate + CoA <=> ADP + Orthophosphate + Acetyl-CoA + Oxaloacetate (R00352, EC 2.3.3.8). Catalysed by ATP citrate (pro-S)-lyase: 105156623, 105156841, ACLA-1 (105168275), ACLA-3 (105172457), 105178887.
Oxaloacetate + Acetyl-CoA <=> Citrate. Citrate + CoA <=> Acetyl-CoA + H2O + Oxaloacetate (R00351, EC 2.3.3.1). Catalysed by citrate synthase: CSY3 (105165592), 105168530, 105173380.
Isocitrate <=> Oxalosuccinate. Isocitrate + NADP+ <=> Oxalosuccinate + NADPH + H+ (R01899, EC 1.1.1.42). Catalysed by isocitrate dehydrogenase: CICDH, 105168086, 105176349.
Oxalosuccinate <=> 2-Oxoglutarate. Oxalosuccinate <=> 2-Oxoglutarate + CO2 (R00268, EC 1.1.1.42). Catalysed by isocitrate dehydrogenase: CICDH, 105168086, 105176349.
2-Oxoglutarate <=> L-Glutamate. L-Glutamate + NADP+ + H2O <=> 2-Oxoglutarate + Ammonia + NADPH + H+ (R00248, EC 1.4.1.3, 1.4.1.4). Catalysed by glutamate dehydrogenase (NAD(P)+): GDH1 (105159631), 105160672, 105166945; glutamate dehydrogenase (NADP+): 105157721.
Glycine <=> L-Serine. 5,10-Methylenetetrahydrofolate + Glycine + H2O <=> Tetrahydrofolate + L-Serine (R00945, EC 2.1.2.1). Catalysed by glycine hydroxymethyltransferase: SHM1 (105158550), 105159052, SHM3 (105164687), SHM4 (105166533), 105169124, 105172556.
L-Serine <=> Hydroxypyruvate. L-Serine + Glyoxylate <=> Hydroxypyruvate + Glycine (R00588, EC 2.6.1.45). Catalysed by alanine-glyoxylate transaminase / serine-glyoxylate transaminase / serine-pyruvate transaminase: 105163654, AGT (105170923).
Hydroxypyruvate <=> D-Glycerate. D-Glycerate + NAD+ <=> Hydroxypyruvate + NADH + H+ (R01388, EC 1.1.1.29, 1.1.1.81). Catalysed by glycerate dehydrogenase: HPR (105173028); glyoxylate/hydroxypyruvate reductase: 105164166, 105173205.
2-Phospho-D-glycerate <=> Phosphoenolpyruvate. 2-Phospho-D-glycerate <=> Phosphoenolpyruvate + H2O (R00658, EC 4.2.1.11). Catalysed by enolase 1/2/3: ENO1 (105158049), ENOC (105170371), 105174126, 105179531.
5-Carboxy-2-pentenoyl-CoA <=> (3S)-3-Hydroxyadipyl-CoA. 5-Carboxy-2-pentenoyl-CoA + H2O <=> (3S)-3-Hydroxyadipyl-CoA (R06942, EC 4.2.1.17). Catalysed by enoyl-CoA hydratase: ECHIA.
(3S)-3-Hydroxyadipyl-CoA <=> 3-Oxoadipyl-CoA. (3S)-3-Hydroxyadipyl-CoA + NAD+ <=> 3-Oxoadipyl-CoA + NADH + H+ (R06941, EC 1.1.1.157). Catalysed by 3-hydroxybutyryl-CoA dehydrogenase: 105165395.
Acetate <=> Acetyl-CoA. ATP + Acetate + CoA <=> AMP + Diphosphate + Acetyl-CoA (R00235, EC 6.2.1.1). Catalysed by acetyl-CoA synthetase: ACS (105177496); acetate/butyrate---CoA ligase: LOC105156854 (105156854), LOC105178908 (105178908).
Formate + Tetrahydrofolate <=> 10-Formyltetrahydrofolate. Tetrahydrofolate + Formate + ATP <=> ADP + Orthophosphate + 10-Formyltetrahydrofolate (R00943, EC 6.3.4.3). Catalysed by formate--tetrahydrofolate ligase: THFS (105163527).
5,10-Methylenetetrahydrofolate <=> 5-Methyltetrahydrofolate. 5-Methyltetrahydrofolate + NAD+ <=> 5,10-Methylenetetrahydrofolate + NADH + H+ (R07168, EC 1.5.1.54). Catalysed by methylenetetrahydrofolate reductase (NADH): 105158842, 105158843.
(2R)-3-Sulfolactate <=> 3-Sulfopyruvate. (2R)-3-Sulfolactate + NAD+ <=> 3-Sulfopyruvate + NADH + H+ (R07136, EC 1.1.1.37). Catalysed by malate dehydrogenase: 105158461, 105171782, 105173327; malate dehydrogenase: 105157102, 105165433, MDH, 105169330, 105176952, 105177859.
L-Aspartate <=> 4-Phospho-L-aspartate. ATP + L-Aspartate <=> ADP + 4-Phospho-L-aspartate (R00480, EC 2.7.2.4). Catalysed by aspartate kinase: 105168476, 105176227; bifunctional aspartokinase / homoserine dehydrogenase 1: LOC105159569 (105159569), LOC105174896 (105174896).
4-Phospho-L-aspartate <=> L-Aspartate 4-semialdehyde. L-Aspartate 4-semialdehyde + Orthophosphate + NADP+ <=> 4-Phospho-L-aspartate + NADPH + H+ (R02291, EC 1.2.1.11). Catalysed by aspartate-semialdehyde dehydrogenase: 105156186.
3-Oxopropanoate <=> Acetyl-CoA. 3-Oxopropanoate + CoA + NAD+ <=> Acetyl-CoA + CO2 + NADH + H+ (R00705, EC 1.2.1.18, 1.2.1.27). Catalysed by malonate-semialdehyde dehydrogenase (acetylating) / methylmalonate-semialdehyde dehydrogenase: ALDH6B2 (105169295), 105169296.
3-Oxopropanoate <=> Acetyl-CoA. 3-Oxopropanoate + CoA + NADP+ <=> Acetyl-CoA + CO2 + NADPH + H+ (R00706, EC 1.2.1.18). Catalysed by malonate-semialdehyde dehydrogenase (acetylating) / methylmalonate-semialdehyde dehydrogenase: ALDH6B2, 105169296.
D-Fructose 6-phosphate <=> D-Fructose 1,6-bisphosphate. ATP + D-Fructose 6-phosphate <=> ADP + D-Fructose 1,6-bisphosphate (R00756, EC 2.7.1.11). Catalysed by 6-phosphofructokinase 1: 105157834, PFK4 (105160653), 105162025, 105164709, 105173571, 105173960, PFK2 (105175402), 105176410, 105178265.
Oxaloacetate <=> Phosphoenolpyruvate. ATP + Oxaloacetate <=> ADP + Phosphoenolpyruvate + CO2 (R00341, EC 4.1.1.49). Catalysed by phosphoenolpyruvate carboxykinase (ATP): 105158557, 105159057, 105177864.
Sulfate <=> Adenylyl sulfate. ATP + Sulfate <=> Diphosphate + Adenylyl sulfate (R00529, EC 2.7.7.4). Catalysed by 3'-phosphoadenosine 5'-phosphosulfate synthase: 105158413, 105168363, 105171289.
Adenylyl sulfate <=> 3'-Phosphoadenylyl sulfate. ATP + Adenylyl sulfate <=> ADP + 3'-Phosphoadenylyl sulfate (R00509, EC 2.7.1.25). Catalysed by adenylylsulfate kinase: 105158590, APK3 (105162462), APK4 (105177818); 3'-phosphoadenosine 5'-phosphosulfate synthase: 105158413, 105168363, 105171289.
Sulfite <=> Hydrogen sulfide. Hydrogen sulfide + 6 Oxidized ferredoxin + 3 H2O <=> Sulfite + 6 Reduced ferredoxin + 6 H+ (R00859, EC 1.8.7.1). Catalysed by sulfite reductase (ferredoxin): 105163629, 105170808.
Acetaldehyde <=> Acetate. Acetaldehyde + NAD+ + H2O <=> Acetate + NADH + H+ (R00710, EC 1.2.1.3). Catalysed by aldehyde dehydrogenase (NAD+): 105155310, 105156602, 105157191, ALDH3H1 (105159459), 105163575, ALDH2B7 (105168246), ALDH3F1 (105171095); aldehyde dehydrogenase family 7 member A1: ALDH7B4 (105157813).
Glycolate <=> Glyoxylate. Glycolate + NADP+ <=> Glyoxylate + NADPH + H+ (R00465, EC 1.1.1.79). Catalysed by glyoxylate/hydroxypyruvate reductase: 105164166, 105173205; glyoxylate/succinic semialdehyde reductase: GLYR2, GLYR1.
Glycolate <=> Glyoxylate. Glycolate + Oxygen <=> Glyoxylate + Hydrogen peroxide (R00475, EC 1.1.3.15). Catalysed by (S)-2-hydroxy-acid oxidase: 105157823, 105165505, GOX3 (105175735), 105176885.
Glycolate <=> Glyoxylate. Glycolate + NAD+ <=> Glyoxylate + NADH + H+ (R00717, EC 1.1.1.29). Catalysed by glycerate dehydrogenase: HPR.
3-Hydroxypropanoate <=> 3-Oxopropanoate. 3-Hydroxypropanoate + NAD+ <=> 3-Oxopropanoate + NADH + H+ (R01608, EC 1.1.1.59). Catalysed by 3-hydroxyisobutyrate/3-hydroxypropionate dehydrogenase: 105175798.
Succinate <=> Succinyl-CoA. ITP + Succinate + CoA <=> IDP + Orthophosphate + Succinyl-CoA (R00727, EC 6.2.1.4). Catalysed by succinyl-CoA synthetase alpha subunit: 105171900; succinyl-CoA synthetase beta subunit: 105163442, 105165665.
Fumarate + Acetoacetate <=> 4-Fumarylacetoacetate. Acetoacetate + Fumarate <=> 4-Fumarylacetoacetate + H2O (R01364, EC 3.7.1.2). Catalysed by fumarylacetoacetase: 105175276.
(S)-Malate <=> Glyoxylate. (S)-Malate + CoA <=> Acetyl-CoA + H2O + Glyoxylate (R00472, EC 2.3.3.9). Catalysed by malate synthase: MLS (105158081).
Pyruvate <=> Phosphoenolpyruvate. ATP + Pyruvate <=> ADP + Phosphoenolpyruvate (R00200, EC 2.7.1.40). Catalysed by pyruvate kinase: PKP3 (105155945), LOC105160374 (105160374), LOC105160405 (105160405), LOC105160407 (105160407), LOC105161300 (105161300), LOC105161301 (105161301), LOC105169349 (105169349), LOC105170611 (105170611), PKP-ALPHA (105171615), LOC105174137 (105174137), LOC105179523 (105179523).
Pyruvate <=> Acetyl-CoA. Pyruvate + CoA + NAD+ <=> Acetyl-CoA + CO2 + NADH + H+ (R00209, EC 1.2.1.104). Catalysed by pyruvate dehydrogenase E1 component subunit alpha: 105156579, 105168190, 105179394; pyruvate dehydrogenase E1 component subunit beta: 105155251, 105157584, MAB1 (105158166), 105165509, 105165996, 105168458, 105175732, 105176884, 105180286; dihydrolipoyl dehydrogenase: 105156821, 105172423, 105178852, 105178905; pyruvate dehydrogenase E2 component (dihydrolipoyllysine-residue acetyltransferase): 105157775, LTA2 (105161131), LTA3 (105161299), EMB3003 (105176069).
(S)-3-Hydroxybutanoyl-CoA <=> Acetoacetyl-CoA. (S)-3-Hydroxybutanoyl-CoA + NADP+ <=> Acetoacetyl-CoA + NADPH + H+ (R01976, EC 1.1.1.157). Catalysed by 3-hydroxybutyryl-CoA dehydrogenase: 105165395.
L-Glutamate <=> L-Glutamine. 2 L-Glutamate + 2 Oxidized ferredoxin <=> L-Glutamine + 2-Oxoglutarate + 2 Reduced ferredoxin + 2 H+ (R00021, EC 1.4.7.1). Catalysed by glutamate synthase (ferredoxin): 105159899.
L-Glutamate <=> L-Glutamine. 2 L-Glutamate + NAD+ <=> L-Glutamine + 2-Oxoglutarate + NADH + H+ (R00093, EC 1.4.1.14). Catalysed by glutamate synthase (NADH): GLT1 (105160371).
L-Glutamate <=> 2-Oxoglutarate. L-Glutamate + NAD+ + H2O <=> 2-Oxoglutarate + Ammonia + NADH + H+ (R00243, EC 1.4.1.3). Catalysed by glutamate dehydrogenase (NAD(P)+): GDH1, 105160672, 105166945.
2-Oxoglutarate <=> Succinyl-CoA. 2-Oxoglutarate + CoA + NAD+ <=> Succinyl-CoA + CO2 + NADH + H+ (R08549, EC 1.2.1.105). Catalysed by 2-oxoglutarate dehydrogenase E1 component: 105167725, 105172198; dihydrolipoyl dehydrogenase: 105156821, 105172423, 105178852, 105178905; 2-oxoglutarate dehydrogenase E2 component (dihydrolipoamide succinyltransferase): 105173879, 105173897.
L-Glutamate <=> 4-Aminobutanoate. L-Glutamate <=> 4-Aminobutanoate + CO2 (R00261, EC 4.1.1.15). Catalysed by glutamate decarboxylase: 105167783, 105168543, 105178200.
4-Aminobutanoate <=> Succinate semialdehyde. 4-Aminobutanoate + Pyruvate <=> Succinate semialdehyde + L-Alanine (R10178, EC 2.6.1.96). Catalysed by 4-aminobutyrate---pyruvate transaminase: POP2 (105178585).
L-Glutamate <=> L-Glutamyl-tRNA(Glu). tRNA(Glu) + L-Glutamate + ATP <=> L-Glutamyl-tRNA(Glu) + Diphosphate + AMP (R05578, EC 6.1.1.17). Catalysed by glutamyl-tRNA synthetase: 105169020, ERS (105169873).
